199.901 (emmamglass/PATHGENN): Limonene and pinene degradation
Organism: Campylobacter concisus
5 reactions and 2 genes.
The model file names no subsystems; reactions are grouped by the subsystem or pathway that their identifiers have in BiGG, VMH, KEGG or MetaCyc, so a group may be only a fragment of its pathway.
Identifiers like sphb:EP837_02941 are KEGG genes, often of other species, which seem to stand in for this genome's matching genes.

1. limonene,NADPH:oxygen oxidoreductase (rxn16230_c), EC 1.14.13.107
   (+)-Limonene + NADPH + O2 + H+ -> Limonene oxide + H2O + NADP  (cytosol)
   Genes: sphb:EP837_02941

2. (S)-limonene,NADH:oxygen oxidoreductase (rxn16222_c), EC 1.14.13.107
   Limonene + NADH + O2 + H+ -> (4S)-Limonene-1,2-epoxide + H2O + NAD  (cytosol)
   Genes: sphb:EP837_02941

3. Limonene 1,2-Monooxygenase (rxn04264_c), EC 1.14.13.107
   NADH + O2 + H+ + (+)-Limonene -> H2O + NAD + Limonene oxide  (cytosol)
   Genes: sphb:EP837_02941

4. (S)-limonene,NADPH:oxygen oxidoreductase (rxn16226_c), EC 1.14.13.107
   NADPH + O2 + H+ + Limonene -> H2O + NADP + (4S)-Limonene-1,2-epoxide  (cytosol)
   Genes: sphb:EP837_02941

5. Aldehyde:NAD+ oxidoreductase (rxn04234_c), EC 1.2.1.3
   Perillaldehyde + H2O + NAD <-> Perillic acid + NADH + 2 H+  (cytosol)
   Genes: cco:CCC13826_1326